ME_matrix_GlcAer_WT (opencobra/cobratoolbox): Reactions with no subsystem (part 336 of 494)
Organism: an organism or community that the file does not name
61636 reactions.

- OmpC_hg2[e]_cplx -> OmpC_hg2[p]_cplx. HG2tex_OmpC[e]_B, no gene assigned.
- OmpC_hg2[p]_cplx_R -> OmpC_hg2[e]_cplx_R. HG2tex_OmpC[e]_F, no gene assigned.
- HisJ_mono + HisM_mono + HisP_mono + HisQ_mono -> HisJ_HisM_HisP_HisQ_cplx. HisJ_HisM_HisP_HisQ_cplx_FORM, no gene assigned.
- HisJ_HisM_HisP_HisQ_his-L[p]_cplx -> HisJ_HisM_HisP_HisQ_his-L_cplx. HISabcpp_HisJ_HisM_HisP_HisQ[p]_B, no gene assigned.
- AroP_his-L[p]_cplx -> AroP_his-L_cplx. HISt2rpp_AroP[p]_B, no gene assigned.
- AroP_his-L_cplx_R -> AroP_his-L[p]_cplx_R. HISt2rpp_AroP[p]_F, no gene assigned.
- PhoE_his-L[e]_cplx -> PhoE_his-L[p]_cplx. HIStex_PhoE[e]_B, no gene assigned.
- PhoE_his-L[p]_cplx_R -> PhoE_his-L[e]_cplx_R. HIStex_PhoE[e]_F, no gene assigned.
- OmpF_his-L[e]_cplx -> OmpF_his-L[p]_cplx. HIStex_OmpF[e]_B, no gene assigned.
- OmpF_his-L[p]_cplx_R -> OmpF_his-L[e]_cplx_R. HIStex_OmpF[e]_F, no gene assigned.
- OmpN_his-L[e]_cplx -> OmpN_his-L[p]_cplx. HIStex_OmpN[e]_B, no gene assigned.
- OmpN_his-L[p]_cplx_R -> OmpN_his-L[e]_cplx_R. HIStex_OmpN[e]_F, no gene assigned.
- OmpC_his-L[e]_cplx -> OmpC_his-L[p]_cplx. HIStex_OmpC[e]_B, no gene assigned.
- OmpC_his-L[p]_cplx_R -> OmpC_his-L[e]_cplx_R. HIStex_OmpC[e]_F, no gene assigned.
- RhtA_hom-L_cplx -> RhtA_hom-L[p]_cplx. HOMt2pp_RhtA_B, no gene assigned.
- RhtA_mono_inact -> RhtA_mono + DM_RhtA_mono_ProtM_min_slack + DM_RhtA_mono_ProtM_max_slack. RhtA_DREC, no gene assigned.
- RhtA_mono + DM_RhtA_mono_ProtM_min_slack + 100000 DM_RhtA_mono_ProtM_max_slack ->. DM_RhtA_mono, no gene assigned.
- RhtB_hom-L_cplx -> RhtB_hom-L[p]_cplx. HOMt2pp_RhtB_B, no gene assigned.
- RhtB_mono_inact -> RhtB_mono + DM_RhtB_mono_ProtM_min_slack + DM_RhtB_mono_ProtM_max_slack. RhtB_DREC, no gene assigned.
- RhtB_mono + DM_RhtB_mono_ProtM_min_slack + 100000 DM_RhtB_mono_ProtM_max_slack ->. DM_RhtB_mono, no gene assigned.
- PhoE_hom-L[e]_cplx -> PhoE_hom-L[p]_cplx. HOMtex_PhoE[e]_B, no gene assigned.
- PhoE_hom-L[p]_cplx_R -> PhoE_hom-L[e]_cplx_R. HOMtex_PhoE[e]_F, no gene assigned.
- OmpF_hom-L[e]_cplx -> OmpF_hom-L[p]_cplx. HOMtex_OmpF[e]_B, no gene assigned.
- OmpF_hom-L[p]_cplx_R -> OmpF_hom-L[e]_cplx_R. HOMtex_OmpF[e]_F, no gene assigned.
- OmpN_hom-L[e]_cplx -> OmpN_hom-L[p]_cplx. HOMtex_OmpN[e]_B, no gene assigned.
- OmpN_hom-L[p]_cplx_R -> OmpN_hom-L[e]_cplx_R. HOMtex_OmpN[e]_F, no gene assigned.
- OmpC_hom-L[e]_cplx -> OmpC_hom-L[p]_cplx. HOMtex_OmpC[e]_B, no gene assigned.
- OmpC_hom-L[p]_cplx_R -> OmpC_hom-L[e]_cplx_R. HOMtex_OmpC[e]_F, no gene assigned.
- MhpT_3hpppn[p]_cplx -> MhpT_3hpppn_cplx. HPPPNt2rpp_MhpT[p]_B, no gene assigned.
- MhpT_3hpppn_cplx_R -> MhpT_3hpppn[p]_cplx_R. HPPPNt2rpp_MhpT[p]_F, no gene assigned.
- PhoE_3hpppn[e]_cplx -> PhoE_3hpppn[p]_cplx. HPPPNtex_PhoE[e]_B, no gene assigned.
- PhoE_3hpppn[p]_cplx_R -> PhoE_3hpppn[e]_cplx_R. HPPPNtex_PhoE[e]_F, no gene assigned.
- OmpF_3hpppn[e]_cplx -> OmpF_3hpppn[p]_cplx. HPPPNtex_OmpF[e]_B, no gene assigned.
- OmpF_3hpppn[p]_cplx_R -> OmpF_3hpppn[e]_cplx_R. HPPPNtex_OmpF[e]_F, no gene assigned.
- OmpN_3hpppn[e]_cplx -> OmpN_3hpppn[p]_cplx. HPPPNtex_OmpN[e]_B, no gene assigned.
- OmpN_3hpppn[p]_cplx_R -> OmpN_3hpppn[e]_cplx_R. HPPPNtex_OmpN[e]_F, no gene assigned.
- OmpC_3hpppn[e]_cplx -> OmpC_3hpppn[p]_cplx. HPPPNtex_OmpC[e]_B, no gene assigned.
- OmpC_3hpppn[p]_cplx_R -> OmpC_3hpppn[e]_cplx_R. HPPPNtex_OmpC[e]_F, no gene assigned.
- PhoE_hxa[e]_cplx -> PhoE_hxa[p]_cplx. HXAtex_PhoE[e]_B, no gene assigned.
- PhoE_hxa[p]_cplx_R -> PhoE_hxa[e]_cplx_R. HXAtex_PhoE[e]_F, no gene assigned.
- OmpF_hxa[e]_cplx -> OmpF_hxa[p]_cplx. HXAtex_OmpF[e]_B, no gene assigned.
- OmpF_hxa[p]_cplx_R -> OmpF_hxa[e]_cplx_R. HXAtex_OmpF[e]_F, no gene assigned.
- OmpN_hxa[e]_cplx -> OmpN_hxa[p]_cplx. HXAtex_OmpN[e]_B, no gene assigned.
- OmpN_hxa[p]_cplx_R -> OmpN_hxa[e]_cplx_R. HXAtex_OmpN[e]_F, no gene assigned.
- OmpC_hxa[e]_cplx -> OmpC_hxa[p]_cplx. HXAtex_OmpC[e]_B, no gene assigned.
- OmpC_hxa[p]_cplx_R -> OmpC_hxa[e]_cplx_R. HXAtex_OmpC[e]_F, no gene assigned.
- AtoA_mono + AtoD_mono -> AtoD_AtoA_cplx. AtoD_AtoA_cplx_FORM, no gene assigned.
- HyaA_HyaB_HyaC_cplx_inact -> HyaA_HyaB_HyaC_cplx + DM_HyaA_HyaB_HyaC_cplx_ProtM_min_slack + DM_HyaA_HyaB_HyaC_cplx_ProtM_max_slack. HyaA_HyaB_HyaC_DREC, no gene assigned.
- HyaA_HyaB_HyaC_cplx + DM_HyaA_HyaB_HyaC_cplx_ProtM_min_slack + 100000 DM_HyaA_HyaB_HyaC_cplx_ProtM_max_slack ->. DM_HyaA_HyaB_HyaC_cplx, no gene assigned.
- HybC_HybO_cplx_inact -> HybC_HybO_cplx + DM_HybC_HybO_cplx_ProtM_min_slack + DM_HybC_HybO_cplx_ProtM_max_slack. HybC_HybO_DREC, no gene assigned.
- HybC_HybO_cplx + DM_HybC_HybO_cplx_ProtM_min_slack + 100000 DM_HybC_HybO_cplx_ProtM_max_slack ->. DM_HybC_HybO_cplx, no gene assigned.
- HycB_mono + HycC_mono + HycD_mono + HycE_mono + HycF_mono + HycG_mono -> HycG_HycF_HycE_HycD_HycC_HycB_cplx. HycG_HycF_HycE_HycD_HycC_HycB_cplx_FORM, no gene assigned.
- HycG_HycF_HycE_HycD_HycC_HycB_cplx + DM_HycG_HycF_HycE_HycD_HycC_HycB_cplx_ProtM_min_slack + 100000 DM_HycG_HycF_HycE_HycD_HycC_HycB_cplx_ProtM_max_slack ->. DM_HycG_HycF_HycE_HycD_HycC_HycB_cplx, no gene assigned.
- HycG_HycF_HycE_HycD_HycC_HycB_cplx_inact -> HycG_HycF_HycE_HycD_HycC_HycB_cplx + DM_HycG_HycF_HycE_HycD_HycC_HycB_cplx_ProtM_min_slack + DM_HycG_HycF_HycE_HycD_HycC_HycB_cplx_ProtM_max_slack. HycG_HycF_HycE_HycD_HycC_HycB_DREC, no gene assigned.
- HyaA_mono + HyaB_mono + HyaC_mono -> HyaA_HyaB_HyaC_cplx. HyaA_HyaB_HyaC_cplx_FORM, no gene assigned.
- HybC_mono + HybO_mono -> HybC_HybO_cplx. HybC_HybO_cplx_FORM, no gene assigned.
- PhoE_hxan[e]_cplx -> PhoE_hxan[p]_cplx. HYXNtex_PhoE[e]_B, no gene assigned.
- PhoE_hxan[p]_cplx_R -> PhoE_hxan[e]_cplx_R. HYXNtex_PhoE[e]_F, no gene assigned.
- OmpF_hxan[e]_cplx -> OmpF_hxan[p]_cplx. HYXNtex_OmpF[e]_B, no gene assigned.
- OmpF_hxan[p]_cplx_R -> OmpF_hxan[e]_cplx_R. HYXNtex_OmpF[e]_F, no gene assigned.
- OmpN_hxan[e]_cplx -> OmpN_hxan[p]_cplx. HYXNtex_OmpN[e]_B, no gene assigned.
- OmpN_hxan[p]_cplx_R -> OmpN_hxan[e]_cplx_R. HYXNtex_OmpN[e]_F, no gene assigned.
- OmpC_hxan[e]_cplx -> OmpC_hxan[p]_cplx. HYXNtex_OmpC[e]_B, no gene assigned.
- OmpC_hxan[p]_cplx_R -> OmpC_hxan[e]_cplx_R. HYXNtex_OmpC[e]_F, no gene assigned.
- OmpF_h[e]_cplx -> OmpF_h[p]_cplx. Htex_OmpF[e]_B, no gene assigned.
- OmpF_h[p]_cplx_R -> OmpF_h[e]_cplx_R. Htex_OmpF[e]_F, no gene assigned.
- OmpN_h[e]_cplx -> OmpN_h[p]_cplx. Htex_OmpN[e]_B, no gene assigned.
- OmpN_h[p]_cplx_R -> OmpN_h[e]_cplx_R. Htex_OmpN[e]_F, no gene assigned.
- OmpC_h[e]_cplx -> OmpC_h[p]_cplx. Htex_OmpC[e]_B, no gene assigned.
- OmpC_h[p]_cplx_R -> OmpC_h[e]_cplx_R. Htex_OmpC[e]_F, no gene assigned.
- PhoE_h[e]_cplx -> PhoE_h[p]_cplx. Htex_PhoE[e]_B, no gene assigned.
- PhoE_h[p]_cplx_R -> PhoE_h[e]_cplx_R. Htex_PhoE[e]_F, no gene assigned.
- IdnT_idon-L[p]_cplx -> IdnT_idon-L_cplx. IDONt2rpp_IdnT[p]_B, no gene assigned.
- IdnT_idon-L_cplx_R -> IdnT_idon-L[p]_cplx_R. IDONt2rpp_IdnT[p]_F, no gene assigned.
- PhoE_idon-L[e]_cplx -> PhoE_idon-L[p]_cplx. IDONtex_PhoE[e]_B, no gene assigned.
- PhoE_idon-L[p]_cplx_R -> PhoE_idon-L[e]_cplx_R. IDONtex_PhoE[e]_F, no gene assigned.
- OmpF_idon-L[e]_cplx -> OmpF_idon-L[p]_cplx. IDONtex_OmpF[e]_B, no gene assigned.
- OmpF_idon-L[p]_cplx_R -> OmpF_idon-L[e]_cplx_R. IDONtex_OmpF[e]_F, no gene assigned.
- OmpN_idon-L[e]_cplx -> OmpN_idon-L[p]_cplx. IDONtex_OmpN[e]_B, no gene assigned.
- OmpN_idon-L[p]_cplx_R -> OmpN_idon-L[e]_cplx_R. IDONtex_OmpN[e]_F, no gene assigned.
- OmpC_idon-L[e]_cplx -> OmpC_idon-L[p]_cplx. IDONtex_OmpC[e]_B, no gene assigned.
- OmpC_idon-L[p]_cplx_R -> OmpC_idon-L[e]_cplx_R. IDONtex_OmpC[e]_F, no gene assigned.
- HisF_mono + HisH_mono -> HisH_HisF_cplx. HisH_HisF_cplx_FORM, no gene assigned.
- LivF_LivG_LivH_LivJ_LivM_ile-L[p]_cplx -> LivF_LivG_LivH_LivJ_LivM_ile-L_cplx. ILEabcpp_LivF_LivG_LivH_LivJ_LivM[p]_B, no gene assigned.
- BrnQ_ile-L[p]_cplx -> BrnQ_ile-L_cplx. ILEt2rpp_BrnQ[p]_B, no gene assigned.
- BrnQ_ile-L_cplx_R -> BrnQ_ile-L[p]_cplx_R. ILEt2rpp_BrnQ[p]_F, no gene assigned.
- PhoE_ile-L[e]_cplx -> PhoE_ile-L[p]_cplx. ILEtex_PhoE[e]_B, no gene assigned.
- PhoE_ile-L[p]_cplx_R -> PhoE_ile-L[e]_cplx_R. ILEtex_PhoE[e]_F, no gene assigned.
- OmpF_ile-L[e]_cplx -> OmpF_ile-L[p]_cplx. ILEtex_OmpF[e]_B, no gene assigned.
- OmpF_ile-L[p]_cplx_R -> OmpF_ile-L[e]_cplx_R. ILEtex_OmpF[e]_F, no gene assigned.
- OmpN_ile-L[e]_cplx -> OmpN_ile-L[p]_cplx. ILEtex_OmpN[e]_B, no gene assigned.
- OmpN_ile-L[p]_cplx_R -> OmpN_ile-L[e]_cplx_R. ILEtex_OmpN[e]_F, no gene assigned.
- OmpC_ile-L[e]_cplx -> OmpC_ile-L[p]_cplx. ILEtex_OmpC[e]_B, no gene assigned.
- OmpC_ile-L[p]_cplx_R -> OmpC_ile-L[e]_cplx_R. ILEtex_OmpC[e]_F, no gene assigned.
- PhoE_imp[e]_cplx -> PhoE_imp[p]_cplx. IMPtex_PhoE[e]_B, no gene assigned.
- PhoE_imp[p]_cplx_R -> PhoE_imp[e]_cplx_R. IMPtex_PhoE[e]_F, no gene assigned.
- OmpF_imp[e]_cplx -> OmpF_imp[p]_cplx. IMPtex_OmpF[e]_B, no gene assigned.
- OmpF_imp[p]_cplx_R -> OmpF_imp[e]_cplx_R. IMPtex_OmpF[e]_F, no gene assigned.
- OmpN_imp[e]_cplx -> OmpN_imp[p]_cplx. IMPtex_OmpN[e]_B, no gene assigned.
- OmpN_imp[p]_cplx_R -> OmpN_imp[e]_cplx_R. IMPtex_OmpN[e]_F, no gene assigned.
- OmpC_imp[e]_cplx -> OmpC_imp[p]_cplx. IMPtex_OmpC[e]_B, no gene assigned.
- OmpC_imp[p]_cplx_R -> OmpC_imp[e]_cplx_R. IMPtex_OmpC[e]_F, no gene assigned.
- AcrE_mono + AcrF_mono -> AcrE_AcrF_cplx. AcrE_AcrF_cplx_FORM, no gene assigned.
- AcrE_AcrF_cplx + DM_AcrE_AcrF_cplx_ProtM_min_slack + 100000 DM_AcrE_AcrF_cplx_ProtM_max_slack ->. DM_AcrE_AcrF_cplx, no gene assigned.
- AcrE_AcrF_cplx_inact -> AcrE_AcrF_cplx + DM_AcrE_AcrF_cplx_ProtM_min_slack + DM_AcrE_AcrF_cplx_ProtM_max_slack. AcrE_AcrF_DREC, no gene assigned.
- Mtr_indole[p]_cplx -> Mtr_indole_cplx. INDOLEt2rpp_Mtr[p]_B, no gene assigned.
- Mtr_indole_cplx_R -> Mtr_indole[p]_cplx_R. INDOLEt2rpp_Mtr[p]_F, no gene assigned.
- PhoE_indole[e]_cplx -> PhoE_indole[p]_cplx. INDOLEtex_PhoE[e]_B, no gene assigned.
- PhoE_indole[p]_cplx_R -> PhoE_indole[e]_cplx_R. INDOLEtex_PhoE[e]_F, no gene assigned.
- OmpF_indole[e]_cplx -> OmpF_indole[p]_cplx. INDOLEtex_OmpF[e]_B, no gene assigned.
- OmpF_indole[p]_cplx_R -> OmpF_indole[e]_cplx_R. INDOLEtex_OmpF[e]_F, no gene assigned.
- OmpN_indole[e]_cplx -> OmpN_indole[p]_cplx. INDOLEtex_OmpN[e]_B, no gene assigned.
- OmpN_indole[p]_cplx_R -> OmpN_indole[e]_cplx_R. INDOLEtex_OmpN[e]_F, no gene assigned.
- OmpC_indole[e]_cplx -> OmpC_indole[p]_cplx. INDOLEtex_OmpC[e]_B, no gene assigned.
- OmpC_indole[p]_cplx_R -> OmpC_indole[e]_cplx_R. INDOLEtex_OmpC[e]_F, no gene assigned.
- YidK_inost[p]_cplx -> YidK_inost_cplx. INOSTt4pp_YidK[p]_B, no gene assigned.
- PhoE_inost[e]_cplx -> PhoE_inost[p]_cplx. INSTtex_PhoE[e]_B, no gene assigned.
- PhoE_inost[p]_cplx_R -> PhoE_inost[e]_cplx_R. INSTtex_PhoE[e]_F, no gene assigned.
- OmpF_inost[e]_cplx -> OmpF_inost[p]_cplx. INSTtex_OmpF[e]_B, no gene assigned.
- OmpF_inost[p]_cplx_R -> OmpF_inost[e]_cplx_R. INSTtex_OmpF[e]_F, no gene assigned.
- OmpN_inost[e]_cplx -> OmpN_inost[p]_cplx. INSTtex_OmpN[e]_B, no gene assigned.
- OmpN_inost[p]_cplx_R -> OmpN_inost[e]_cplx_R. INSTtex_OmpN[e]_F, no gene assigned.
- OmpC_inost[e]_cplx -> OmpC_inost[p]_cplx. INSTtex_OmpC[e]_B, no gene assigned.
- OmpC_inost[p]_cplx_R -> OmpC_inost[e]_cplx_R. INSTtex_OmpC[e]_F, no gene assigned.
- NupG_ins[p]_cplx -> NupG_ins_cplx. INSt2pp_NupG[p]_B, no gene assigned.
- XapB_ins[p]_cplx -> XapB_ins_cplx. INSt2rpp_XapB[p]_B, no gene assigned.
- XapB_ins_cplx_R -> XapB_ins[p]_cplx_R. INSt2rpp_XapB[p]_F, no gene assigned.
- Tsx_ins[e]_cplx -> Tsx_ins[p]_cplx. INStex_Tsx[e]_B, no gene assigned.
- Tsx_ins[p]_cplx_R -> Tsx_ins[e]_cplx_R. INStex_Tsx[e]_F, no gene assigned.
- LeuC_mono + LeuD_mono -> LeuD_LeuC_cplx. LeuD_LeuC_cplx_FORM, no gene assigned.
- TauA_TauB_TauC_isetac[p]_cplx -> TauA_TauB_TauC_isetac_cplx. ISETACabcpp_TauA_TauB_TauC[p]_B, no gene assigned.
- SsuA_SsuB_SsuC_isetac[p]_cplx -> SsuA_SsuB_SsuC_isetac_cplx. ISETACabcpp_SsuA_SsuB_SsuC[p]_B, no gene assigned.
- PhoE_isetac[e]_cplx -> PhoE_isetac[p]_cplx. ISETACtex_PhoE[e]_B, no gene assigned.
- PhoE_isetac[p]_cplx_R -> PhoE_isetac[e]_cplx_R. ISETACtex_PhoE[e]_F, no gene assigned.
- OmpF_isetac[e]_cplx -> OmpF_isetac[p]_cplx. ISETACtex_OmpF[e]_B, no gene assigned.
- OmpF_isetac[p]_cplx_R -> OmpF_isetac[e]_cplx_R. ISETACtex_OmpF[e]_F, no gene assigned.
- OmpN_isetac[e]_cplx -> OmpN_isetac[p]_cplx. ISETACtex_OmpN[e]_B, no gene assigned.
- OmpN_isetac[p]_cplx_R -> OmpN_isetac[e]_cplx_R. ISETACtex_OmpN[e]_F, no gene assigned.
- OmpC_isetac[e]_cplx -> OmpC_isetac[p]_cplx. ISETACtex_OmpC[e]_B, no gene assigned.
- OmpC_isetac[p]_cplx_R -> OmpC_isetac[e]_cplx_R. ISETACtex_OmpC[e]_F, no gene assigned.
- KdpA_mono + KdpB_mono + KdpC_mono -> KdpA_KdpB_KdpC_cplx. KdpA_KdpB_KdpC_cplx_FORM, no gene assigned.
- KdpA_KdpB_KdpC_k[p]_cplx -> KdpA_KdpB_KdpC_k_cplx. Kabcpp_KdpA_KdpB_KdpC[p]_B, no gene assigned.
- SapD_mono + TrkA_mono + TrkG_mono -> SapD_TrkA_TrkG_cplx. SapD_TrkA_TrkG_cplx_FORM, no gene assigned.
- SapD_TrkA_TrkG_k[p]_cplx -> SapD_TrkA_TrkG_k_cplx. Kt2pp_SapD_TrkA_TrkG[p]_B, no gene assigned.
- TrkD_k[p]_cplx -> TrkD_k_cplx. Kt2pp_TrkD[p]_B, no gene assigned.
- SapD_mono + TrkA_mono + TrkH_mono -> SapD_TrkA_TrkH_cplx. SapD_TrkA_TrkH_cplx_FORM, no gene assigned.
- SapD_TrkA_TrkH_k[p]_cplx -> SapD_TrkA_TrkH_k_cplx. Kt2pp_SapD_TrkA_TrkH[p]_B, no gene assigned.
- KefB_k_cplx -> KefB_k[p]_cplx. Kt3pp_KefB_B, no gene assigned.
- KefB_mono_inact -> KefB_mono + DM_KefB_mono_ProtM_min_slack + DM_KefB_mono_ProtM_max_slack. KefB_DREC, no gene assigned.
- KefB_mono + DM_KefB_mono_ProtM_min_slack + 100000 DM_KefB_mono_ProtM_max_slack ->. DM_KefB_mono, no gene assigned.
- KefC_k_cplx -> KefC_k[p]_cplx. Kt3pp_KefC_B, no gene assigned.
- KefC_mono_inact -> KefC_mono + DM_KefC_mono_ProtM_min_slack + DM_KefC_mono_ProtM_max_slack. KefC_DREC, no gene assigned.
- KefC_mono + DM_KefC_mono_ProtM_min_slack + 100000 DM_KefC_mono_ProtM_max_slack ->. DM_KefC_mono, no gene assigned.
- ChaA_k_cplx -> ChaA_k[p]_cplx. Kt3pp_ChaA_B, no gene assigned.
- Cmr_k_cplx -> Cmr_k[p]_cplx. Kt3pp_Cmr_B, no gene assigned.
- Cmr_mono_inact -> Cmr_mono + DM_Cmr_mono_ProtM_min_slack + DM_Cmr_mono_ProtM_max_slack. Cmr_DREC, no gene assigned.
- Cmr_mono + DM_Cmr_mono_ProtM_min_slack + 100000 DM_Cmr_mono_ProtM_max_slack ->. DM_Cmr_mono, no gene assigned.
- PhoE_k[e]_cplx -> PhoE_k[p]_cplx. Ktex_PhoE[e]_B, no gene assigned.
- PhoE_k[p]_cplx_R -> PhoE_k[e]_cplx_R. Ktex_PhoE[e]_F, no gene assigned.
- OmpF_k[e]_cplx -> OmpF_k[p]_cplx. Ktex_OmpF[e]_B, no gene assigned.
- OmpF_k[p]_cplx_R -> OmpF_k[e]_cplx_R. Ktex_OmpF[e]_F, no gene assigned.
- OmpN_k[e]_cplx -> OmpN_k[p]_cplx. Ktex_OmpN[e]_B, no gene assigned.
- OmpN_k[p]_cplx_R -> OmpN_k[e]_cplx_R. Ktex_OmpN[e]_F, no gene assigned.
- OmpC_k[e]_cplx -> OmpC_k[p]_cplx. Ktex_OmpC[e]_B, no gene assigned.
- OmpC_k[p]_cplx_R -> OmpC_k[e]_cplx_R. Ktex_OmpC[e]_F, no gene assigned.
- ArnT_uLa4n[p]_cplx -> ArnT_acolipa[p]_cplx. LA4NTpp_ArnT[p]_B, no gene assigned.
- BglX_lcts[p]_cplx -> BglX_gal[p]_cplx. LACZpp_BglX[p]_B, no gene assigned.
- SetB_lcts_cplx -> SetB_lcts[p]_cplx. LCTSt3ipp_SetB_B, no gene assigned.
- SetB_mono_inact -> SetB_mono + DM_SetB_mono_ProtM_min_slack + DM_SetB_mono_ProtM_max_slack. SetB_DREC, no gene assigned.
- SetB_mono + DM_SetB_mono_ProtM_min_slack + 100000 DM_SetB_mono_ProtM_max_slack ->. DM_SetB_mono, no gene assigned.
- SetA_lcts_cplx -> SetA_lcts[p]_cplx. LCTSt3ipp_SetA_B, no gene assigned.
- SetA_mono_inact -> SetA_mono + DM_SetA_mono_ProtM_min_slack + DM_SetA_mono_ProtM_max_slack. SetA_DREC, no gene assigned.
- SetA_mono + DM_SetA_mono_ProtM_min_slack + 100000 DM_SetA_mono_ProtM_max_slack ->. DM_SetA_mono, no gene assigned.
- YdeA_lcts_cplx -> YdeA_lcts[p]_cplx. LCTSt3ipp_YdeA_B, no gene assigned.
- PhoE_lcts[e]_cplx -> PhoE_lcts[p]_cplx. LCTStex_PhoE[e]_B, no gene assigned.
- PhoE_lcts[p]_cplx_R -> PhoE_lcts[e]_cplx_R. LCTStex_PhoE[e]_F, no gene assigned.
- OmpF_lcts[e]_cplx -> OmpF_lcts[p]_cplx. LCTStex_OmpF[e]_B, no gene assigned.
- OmpF_lcts[p]_cplx_R -> OmpF_lcts[e]_cplx_R. LCTStex_OmpF[e]_F, no gene assigned.
- OmpN_lcts[e]_cplx -> OmpN_lcts[p]_cplx. LCTStex_OmpN[e]_B, no gene assigned.
- OmpN_lcts[p]_cplx_R -> OmpN_lcts[e]_cplx_R. LCTStex_OmpN[e]_F, no gene assigned.
- OmpC_lcts[e]_cplx -> OmpC_lcts[p]_cplx. LCTStex_OmpC[e]_B, no gene assigned.
- OmpC_lcts[p]_cplx_R -> OmpC_lcts[e]_cplx_R. LCTStex_OmpC[e]_F, no gene assigned.
- LacY_lcts[p]_cplx -> LacY_lcts_cplx. LCTStpp_LacY[p]_B, no gene assigned.
- LacY_lcts_cplx_R -> LacY_lcts[p]_cplx_R. LCTStpp_LacY[p]_F, no gene assigned.
- LivF_LivG_LivH_LivJ_LivM_leu-L[p]_cplx -> LivF_LivG_LivH_LivJ_LivM_leu-L_cplx. LEUabcpp_LivF_LivG_LivH_LivJ_LivM[p]_B, no gene assigned.
- LivF_mono + LivG_mono + LivH_mono + LivK_mono + LivM_mono -> LivF_LivG_LivH_LivK_LivM_cplx. LivF_LivG_LivH_LivK_LivM_cplx_FORM, no gene assigned.
- LivF_LivG_LivH_LivK_LivM_leu-L[p]_cplx -> LivF_LivG_LivH_LivK_LivM_leu-L_cplx. LEUabcpp_LivF_LivG_LivH_LivK_LivM[p]_B, no gene assigned.
- BrnQ_leu-L[p]_cplx -> BrnQ_leu-L_cplx. LEUt2rpp_BrnQ[p]_B, no gene assigned.
- BrnQ_leu-L_cplx_R -> BrnQ_leu-L[p]_cplx_R. LEUt2rpp_BrnQ[p]_F, no gene assigned.
- PhoE_leu-L[e]_cplx -> PhoE_leu-L[p]_cplx. LEUtex_PhoE[e]_B, no gene assigned.
- PhoE_leu-L[p]_cplx_R -> PhoE_leu-L[e]_cplx_R. LEUtex_PhoE[e]_F, no gene assigned.
- OmpF_leu-L[e]_cplx -> OmpF_leu-L[p]_cplx. LEUtex_OmpF[e]_B, no gene assigned.
- OmpF_leu-L[p]_cplx_R -> OmpF_leu-L[e]_cplx_R. LEUtex_OmpF[e]_F, no gene assigned.
- OmpN_leu-L[e]_cplx -> OmpN_leu-L[p]_cplx. LEUtex_OmpN[e]_B, no gene assigned.
- OmpN_leu-L[p]_cplx_R -> OmpN_leu-L[e]_cplx_R. LEUtex_OmpN[e]_F, no gene assigned.
- OmpC_leu-L[e]_cplx -> OmpC_leu-L[p]_cplx. LEUtex_OmpC[e]_B, no gene assigned.
- OmpC_leu-L[p]_cplx_R -> OmpC_leu-L[e]_cplx_R. LEUtex_OmpC[e]_F, no gene assigned.
- CrcA_colipa[e]_cplx -> CrcA_hacolipa[e]_cplx. LIPAHT2ex_CrcA[e]_B, no gene assigned.
- CrcA_lipa[e]_cplx -> CrcA_halipa[e]_cplx. LIPAHTex_CrcA[e]_B, no gene assigned.
- TesA_1ddecg3p[p]_cplx -> TesA_ddca[p]_cplx. LPLIPAL1A120pp_TesA[p]_B, no gene assigned.
- TesA_1tdecg3p[p]_cplx -> TesA_ttdca[p]_cplx. LPLIPAL1A140pp_TesA[p]_B, no gene assigned.
- TesA_1tdec7eg3p[p]_cplx -> TesA_ttdcea[p]_cplx. LPLIPAL1A141pp_TesA[p]_B, no gene assigned.
- TesA_1hdecg3p[p]_cplx -> TesA_hdca[p]_cplx. LPLIPAL1A160pp_TesA[p]_B, no gene assigned.
- TesA_1hdec9eg3p[p]_cplx -> TesA_hdcea[p]_cplx. LPLIPAL1A161pp_TesA[p]_B, no gene assigned.
- TesA_1odecg3p[p]_cplx -> TesA_ocdca[p]_cplx. LPLIPAL1A180pp_TesA[p]_B, no gene assigned.
- TesA_1odec11eg3p[p]_cplx -> TesA_ocdcea[p]_cplx. LPLIPAL1A181pp_TesA[p]_B, no gene assigned.
- TesA_1agpe120[p]_cplx -> TesA_g3pe[p]_cplx. LPLIPAL1E120pp_TesA[p]_B, no gene assigned.
- TesA_1agpe140[p]_cplx -> TesA_g3pe[p]_cplx_2. LPLIPAL1E140pp_TesA[p]_B, no gene assigned.
- TesA_1agpe141[p]_cplx -> TesA_g3pe[p]_cplx_3. LPLIPAL1E141pp_TesA[p]_B, no gene assigned.
- TesA_1agpe160[p]_cplx -> TesA_g3pe[p]_cplx_4. LPLIPAL1E160pp_TesA[p]_B, no gene assigned.
- TesA_1agpe161[p]_cplx -> TesA_g3pe[p]_cplx_5. LPLIPAL1E161pp_TesA[p]_B, no gene assigned.
- TesA_1agpe180[p]_cplx -> TesA_g3pe[p]_cplx_6. LPLIPAL1E180pp_TesA[p]_B, no gene assigned.
- TesA_1agpe181[p]_cplx -> TesA_g3pe[p]_cplx_7. LPLIPAL1E181pp_TesA[p]_B, no gene assigned.
- TesA_1agpg120[p]_cplx -> TesA_g3pg[p]_cplx. LPLIPAL1G120pp_TesA[p]_B, no gene assigned.
- TesA_1agpg140[p]_cplx -> TesA_g3pg[p]_cplx_2. LPLIPAL1G140pp_TesA[p]_B, no gene assigned.
- TesA_1agpg141[p]_cplx -> TesA_g3pg[p]_cplx_3. LPLIPAL1G141pp_TesA[p]_B, no gene assigned.
- TesA_1agpg160[p]_cplx -> TesA_g3pg[p]_cplx_4. LPLIPAL1G160pp_TesA[p]_B, no gene assigned.
- TesA_1agpg161[p]_cplx -> TesA_g3pg[p]_cplx_5. LPLIPAL1G161pp_TesA[p]_B, no gene assigned.
- TesA_1agpg180[p]_cplx -> TesA_g3pg[p]_cplx_6. LPLIPAL1G180pp_TesA[p]_B, no gene assigned.
- TesA_1agpg181[p]_cplx -> TesA_g3pg[p]_cplx_7. LPLIPAL1G181pp_TesA[p]_B, no gene assigned.
- ArgT_HisM_HisP_HisQ_lys-L[p]_cplx -> ArgT_HisM_HisP_HisQ_lys-L_cplx. LYSabcpp_ArgT_HisM_HisP_HisQ[p]_B, no gene assigned.
- LysP_lys-L[p]_cplx -> LysP_lys-L_cplx. LYSt2pp_LysP[p]_B, no gene assigned.
- ArgO_lys-L_cplx -> ArgO_lys-L[p]_cplx. LYSt3pp_ArgO_B, no gene assigned.
- PhoE_lys-L[e]_cplx -> PhoE_lys-L[p]_cplx. LYStex_PhoE[e]_B, no gene assigned.
- PhoE_lys-L[p]_cplx_R -> PhoE_lys-L[e]_cplx_R. LYStex_PhoE[e]_F, no gene assigned.
- OmpF_lys-L[e]_cplx -> OmpF_lys-L[p]_cplx. LYStex_OmpF[e]_B, no gene assigned.
- OmpF_lys-L[p]_cplx_R -> OmpF_lys-L[e]_cplx_R. LYStex_OmpF[e]_F, no gene assigned.
- OmpN_lys-L[e]_cplx -> OmpN_lys-L[p]_cplx. LYStex_OmpN[e]_B, no gene assigned.
- OmpN_lys-L[p]_cplx_R -> OmpN_lys-L[e]_cplx_R. LYStex_OmpN[e]_F, no gene assigned.
- OmpC_lys-L[e]_cplx -> OmpC_lys-L[p]_cplx. LYStex_OmpC[e]_B, no gene assigned.
- OmpC_lys-L[p]_cplx_R -> OmpC_lys-L[e]_cplx_R. LYStex_OmpC[e]_F, no gene assigned.
- RhaT_lyx-L[p]_cplx -> RhaT_lyx-L_cplx. LYXt2pp_RhaT[p]_B, no gene assigned.
- PhoE_lyx-L[e]_cplx -> PhoE_lyx-L[p]_cplx. LYXtex_PhoE[e]_B, no gene assigned.
- PhoE_lyx-L[p]_cplx_R -> PhoE_lyx-L[e]_cplx_R. LYXtex_PhoE[e]_F, no gene assigned.
- OmpF_lyx-L[e]_cplx -> OmpF_lyx-L[p]_cplx. LYXtex_OmpF[e]_B, no gene assigned.
- OmpF_lyx-L[p]_cplx_R -> OmpF_lyx-L[e]_cplx_R. LYXtex_OmpF[e]_F, no gene assigned.
- OmpN_lyx-L[e]_cplx -> OmpN_lyx-L[p]_cplx. LYXtex_OmpN[e]_B, no gene assigned.
- OmpN_lyx-L[p]_cplx_R -> OmpN_lyx-L[e]_cplx_R. LYXtex_OmpN[e]_F, no gene assigned.
- OmpC_lyx-L[e]_cplx -> OmpC_lyx-L[p]_cplx. LYXtex_OmpC[e]_B, no gene assigned.
- OmpC_lyx-L[p]_cplx_R -> OmpC_lyx-L[e]_cplx_R. LYXtex_OmpC[e]_F, no gene assigned.
- LldP_lac-L[p]_cplx -> LldP_lac-L_cplx. L_LACt2rpp_LldP[p]_B, no gene assigned.
- LldP_lac-L_cplx_R -> LldP_lac-L[p]_cplx_R. L_LACt2rpp_LldP[p]_F, no gene assigned.
- YghK_lac-L[p]_cplx -> YghK_lac-L_cplx. L_LACt2rpp_YghK[p]_B, no gene assigned.
- YghK_lac-L_cplx_R -> YghK_lac-L[p]_cplx_R. L_LACt2rpp_YghK[p]_F, no gene assigned.
- PhoE_lac-L[e]_cplx -> PhoE_lac-L[p]_cplx. L_LACtex_PhoE[e]_B, no gene assigned.
- PhoE_lac-L[p]_cplx_R -> PhoE_lac-L[e]_cplx_R. L_LACtex_PhoE[e]_F, no gene assigned.
- OmpF_lac-L[e]_cplx -> OmpF_lac-L[p]_cplx. L_LACtex_OmpF[e]_B, no gene assigned.
- OmpF_lac-L[p]_cplx_R -> OmpF_lac-L[e]_cplx_R. L_LACtex_OmpF[e]_F, no gene assigned.
- OmpN_lac-L[e]_cplx -> OmpN_lac-L[p]_cplx. L_LACtex_OmpN[e]_B, no gene assigned.
- OmpN_lac-L[p]_cplx_R -> OmpN_lac-L[e]_cplx_R. L_LACtex_OmpN[e]_F, no gene assigned.
- OmpC_lac-L[e]_cplx -> OmpC_lac-L[p]_cplx. L_LACtex_OmpC[e]_B, no gene assigned.
- OmpC_lac-L[p]_cplx_R -> OmpC_lac-L[e]_cplx_R. L_LACtex_OmpC[e]_F, no gene assigned.
- DctA_mal-D[p]_cplx -> DctA_mal-D_cplx. MALDt2_2pp_DctA[p]_B, no gene assigned.
- OmpN_mal-D[e]_cplx -> OmpN_mal-D[p]_cplx. MALDtex_OmpN[e]_B, no gene assigned.
- OmpN_mal-D[p]_cplx_R -> OmpN_mal-D[e]_cplx_R. MALDtex_OmpN[e]_F, no gene assigned.
- OmpF_mal-D[e]_cplx -> OmpF_mal-D[p]_cplx. MALDtex_OmpF[e]_B, no gene assigned.
- OmpF_mal-D[p]_cplx_R -> OmpF_mal-D[e]_cplx_R. MALDtex_OmpF[e]_F, no gene assigned.
- OmpC_mal-D[e]_cplx -> OmpC_mal-D[p]_cplx. MALDtex_OmpC[e]_B, no gene assigned.
- OmpC_mal-D[p]_cplx_R -> OmpC_mal-D[e]_cplx_R. MALDtex_OmpC[e]_F, no gene assigned.
- PhoE_mal-D[e]_cplx -> PhoE_mal-D[p]_cplx. MALDtex_PhoE[e]_B, no gene assigned.
- PhoE_mal-D[p]_cplx_R -> PhoE_mal-D[e]_cplx_R. MALDtex_PhoE[e]_F, no gene assigned.
- MalE_MalF_MalG_MalK_malthx[p]_cplx -> MalE_MalF_MalG_MalK_malthx_cplx. MALTHXabcpp_MalE_MalF_MalG_MalK[p]_B, no gene assigned.
- LamB_malthx[e]_cplx -> LamB_malthx[p]_cplx. MALTHXtexi_LamB[e]_B, no gene assigned.
- MalE_MalF_MalG_MalK_maltpt[p]_cplx -> MalE_MalF_MalG_MalK_maltpt_cplx. MALTPTabcpp_MalE_MalF_MalG_MalK[p]_B, no gene assigned.
- LamB_maltpt[e]_cplx -> LamB_maltpt[p]_cplx. MALTPTtexi_LamB[e]_B, no gene assigned.
- MalE_MalF_MalG_MalK_malttr[p]_cplx -> MalE_MalF_MalG_MalK_malttr_cplx. MALTTRabcpp_MalE_MalF_MalG_MalK[p]_B, no gene assigned.
- LamB_malttr[e]_cplx -> LamB_malttr[p]_cplx. MALTTRtexi_LamB[e]_B, no gene assigned.
- MalE_MalF_MalG_MalK_maltttr[p]_cplx -> MalE_MalF_MalG_MalK_maltttr_cplx. MALTTTRabcpp_MalE_MalF_MalG_MalK[p]_B, no gene assigned.
- LamB_maltttr[e]_cplx -> LamB_maltttr[p]_cplx. MALTTTRtexi_LamB[e]_B, no gene assigned.
- MalE_mono + MalF_mono + MalG_mono + MalK_mono -> MalE_MalF_MalG_MalK_cplx. MalE_MalF_MalG_MalK_cplx_FORM, no gene assigned.
- MalE_MalF_MalG_MalK_malt[p]_cplx -> MalE_MalF_MalG_MalK_malt_cplx. MALTabcpp_MalE_MalF_MalG_MalK[p]_B, no gene assigned.
- Crr_MalX_PtsH_PtsI_malt[p]_cplx -> Crr_MalX_PtsH_PtsI_malt6p_cplx. MALTptspp_Crr_MalX_PtsH_PtsI[p]_B, no gene assigned.
- LamB_malt[e]_cplx -> LamB_malt[p]_cplx. MALTtexi_LamB[e]_B, no gene assigned.
- DctA_mal-L[p]_cplx -> DctA_mal-L_cplx. MALt2_2pp_DctA[p]_B, no gene assigned.
- DcuB_mal-L[p]_cplx -> DcuB_mal-L_cplx. MALt2_3pp_DcuB[p]_B, no gene assigned.
- DcuA_mal-L[p]_cplx -> DcuA_mal-L_cplx. MALt2_3pp_DcuA[p]_B, no gene assigned.
- PhoE_mal-L[e]_cplx -> PhoE_mal-L[p]_cplx. MALtex_PhoE[e]_B, no gene assigned.
- PhoE_mal-L[p]_cplx_R -> PhoE_mal-L[e]_cplx_R. MALtex_PhoE[e]_F, no gene assigned.
- OmpF_mal-L[e]_cplx -> OmpF_mal-L[p]_cplx. MALtex_OmpF[e]_B, no gene assigned.
- OmpF_mal-L[p]_cplx_R -> OmpF_mal-L[e]_cplx_R. MALtex_OmpF[e]_F, no gene assigned.
- OmpN_mal-L[e]_cplx -> OmpN_mal-L[p]_cplx. MALtex_OmpN[e]_B, no gene assigned.
- OmpN_mal-L[p]_cplx_R -> OmpN_mal-L[e]_cplx_R. MALtex_OmpN[e]_F, no gene assigned.
- OmpC_mal-L[e]_cplx -> OmpC_mal-L[p]_cplx. MALtex_OmpC[e]_B, no gene assigned.
- OmpC_mal-L[p]_cplx_R -> OmpC_mal-L[e]_cplx_R. MALtex_OmpC[e]_F, no gene assigned.
- UhpT_man6p[p]_cplx -> UhpT_man6p_cplx. MAN6Pt6_2pp_UhpT[p]_B, no gene assigned.
- PhoE_man6p[e]_cplx -> PhoE_man6p[p]_cplx. MAN6Ptex_PhoE[e]_B, no gene assigned.
- PhoE_man6p[p]_cplx_R -> PhoE_man6p[e]_cplx_R. MAN6Ptex_PhoE[e]_F, no gene assigned.
- OmpF_man6p[e]_cplx -> OmpF_man6p[p]_cplx. MAN6Ptex_OmpF[e]_B, no gene assigned.
- OmpF_man6p[p]_cplx_R -> OmpF_man6p[e]_cplx_R. MAN6Ptex_OmpF[e]_F, no gene assigned.
- OmpN_man6p[e]_cplx -> OmpN_man6p[p]_cplx. MAN6Ptex_OmpN[e]_B, no gene assigned.
- OmpN_man6p[p]_cplx_R -> OmpN_man6p[e]_cplx_R. MAN6Ptex_OmpN[e]_F, no gene assigned.
- OmpC_man6p[e]_cplx -> OmpC_man6p[p]_cplx. MAN6Ptex_OmpC[e]_B, no gene assigned.
- OmpC_man6p[p]_cplx_R -> OmpC_man6p[e]_cplx_R. MAN6Ptex_OmpC[e]_F, no gene assigned.
- MngA_mono + PtsH_mono + PtsI_mono -> MngA_PtsH_PtsI_cplx. MngA_PtsH_PtsI_cplx_FORM, no gene assigned.
- MngA_PtsH_PtsI_manglyc[p]_cplx -> MngA_PtsH_PtsI_man6pglyc_cplx. MANGLYCptspp_MngA_PtsH_PtsI[p]_B, no gene assigned.
- PhoE_manglyc[e]_cplx -> PhoE_manglyc[p]_cplx. MANGLYCtex_PhoE[e]_B, no gene assigned.
- PhoE_manglyc[p]_cplx_R -> PhoE_manglyc[e]_cplx_R. MANGLYCtex_PhoE[e]_F, no gene assigned.
- OmpF_manglyc[e]_cplx -> OmpF_manglyc[p]_cplx. MANGLYCtex_OmpF[e]_B, no gene assigned.
- OmpF_manglyc[p]_cplx_R -> OmpF_manglyc[e]_cplx_R. MANGLYCtex_OmpF[e]_F, no gene assigned.
- OmpN_manglyc[e]_cplx -> OmpN_manglyc[p]_cplx. MANGLYCtex_OmpN[e]_B, no gene assigned.
- OmpN_manglyc[p]_cplx_R -> OmpN_manglyc[e]_cplx_R. MANGLYCtex_OmpN[e]_F, no gene assigned.
- OmpC_manglyc[e]_cplx -> OmpC_manglyc[p]_cplx. MANGLYCtex_OmpC[e]_B, no gene assigned.
- OmpC_manglyc[p]_cplx_R -> OmpC_manglyc[e]_cplx_R. MANGLYCtex_OmpC[e]_F, no gene assigned.
- ManX_mono + ManY_mono + ManZ_mono + PtsH_mono + PtsI_mono -> ManX_ManY_ManZ_PtsH_PtsI_cplx. ManX_ManY_ManZ_PtsH_PtsI_cplx_FORM, no gene assigned.
- ManX_ManY_ManZ_PtsH_PtsI_man[p]_cplx -> ManX_ManY_ManZ_PtsH_PtsI_man6p_cplx. MANptspp_ManX_ManY_ManZ_PtsH_PtsI[p]_B, no gene assigned.
- PhoE_man[e]_cplx -> PhoE_man[p]_cplx. MANtex_PhoE[e]_B, no gene assigned.
- PhoE_man[p]_cplx_R -> PhoE_man[e]_cplx_R. MANtex_PhoE[e]_F, no gene assigned.
- OmpF_man[e]_cplx -> OmpF_man[p]_cplx. MANtex_OmpF[e]_B, no gene assigned.
- OmpF_man[p]_cplx_R -> OmpF_man[e]_cplx_R. MANtex_OmpF[e]_F, no gene assigned.
- OmpN_man[e]_cplx -> OmpN_man[p]_cplx. MANtex_OmpN[e]_B, no gene assigned.
- OmpN_man[p]_cplx_R -> OmpN_man[e]_cplx_R. MANtex_OmpN[e]_F, no gene assigned.
- OmpC_man[e]_cplx -> OmpC_man[p]_cplx. MANtex_OmpC[e]_B, no gene assigned.
- OmpC_man[p]_cplx_R -> OmpC_man[e]_cplx_R. MANtex_OmpC[e]_F, no gene assigned.
- AcpP_mono + FabD_mono -> AcpP_FabD_cplx. AcpP_FabD_cplx_FORM, no gene assigned.
- FtsI_murein5p5p[p]_cplx -> FtsI_murein5px4p[p]_cplx. MCTP1App_FtsI[p]_B, no gene assigned.
- MrdA_murein5p5p[p]_cplx -> MrdA_murein5px4p[p]_cplx. MCTP1App_MrdA[p]_B, no gene assigned.
- MrcB_murein5p5p[p]_cplx -> MrcB_murein5px4p[p]_cplx. MCTP1App_MrcB[p]_B, no gene assigned.
- MrcA_murein5p5p[p]_cplx -> MrcA_murein5px4p[p]_cplx. MCTP1App_MrcA[p]_B, no gene assigned.
- MrcB_murein5p5p[p]_cplx_2 -> MrcB_murein5px3p[p]_cplx. MCTP1Bpp_MrcB[p]_B, no gene assigned.
- MrcA_murein5p5p[p]_cplx_2 -> MrcA_murein5px3p[p]_cplx. MCTP1Bpp_MrcA[p]_B, no gene assigned.
- FtsI_murein5p5p5p[p]_cplx -> FtsI_murein5px4px4p[p]_cplx. MCTP2App_FtsI[p]_B, no gene assigned.
- MrdA_murein5p5p5p[p]_cplx -> MrdA_murein5px4px4p[p]_cplx. MCTP2App_MrdA[p]_B, no gene assigned.
- MrcA_murein5p5p5p[p]_cplx -> MrcA_murein5px4px4p[p]_cplx. MCTP2App_MrcA[p]_B, no gene assigned.
- MrcB_murein5p5p5p[p]_cplx -> MrcB_murein5px4px4p[p]_cplx. MCTP2App_MrcB[p]_B, no gene assigned.
- DacA_murein5px4p[p]_cplx -> DacA_murein4px4p[p]_cplx. MDDCP1pp_DacA[p]_B, no gene assigned.
- DacB_murein5px4p[p]_cplx -> DacB_murein4px4p[p]_cplx. MDDCP1pp_DacB[p]_B, no gene assigned.
- DacC_murein5px4p[p]_cplx -> DacC_murein4px4p[p]_cplx. MDDCP1pp_DacC[p]_B, no gene assigned.
- DacD_murein5px4p[p]_cplx -> DacD_murein4px4p[p]_cplx. MDDCP1pp_DacD[p]_B, no gene assigned.
- DacA_murein5px4px4p[p]_cplx -> DacA_murein4px4px4p[p]_cplx. MDDCP2pp_DacA[p]_B, no gene assigned.
- DacB_murein5px4px4p[p]_cplx -> DacB_murein4px4px4p[p]_cplx. MDDCP2pp_DacB[p]_B, no gene assigned.
- DacC_murein5px4px4p[p]_cplx -> DacC_murein4px4px4p[p]_cplx. MDDCP2pp_DacC[p]_B, no gene assigned.
- DacD_murein5px4px4p[p]_cplx -> DacD_murein4px4px4p[p]_cplx. MDDCP2pp_DacD[p]_B, no gene assigned.
- DacA_murein5p5p[p]_cplx -> DacA_murein5p4p[p]_cplx. MDDCP3pp_DacA[p]_B, no gene assigned.
- DacB_murein5p5p[p]_cplx -> DacB_murein5p4p[p]_cplx. MDDCP3pp_DacB[p]_B, no gene assigned.
- DacC_murein5p5p[p]_cplx -> DacC_murein5p4p[p]_cplx. MDDCP3pp_DacC[p]_B, no gene assigned.
- DacD_murein5p5p[p]_cplx -> DacD_murein5p4p[p]_cplx. MDDCP3pp_DacD[p]_B, no gene assigned.
- DacA_murein5p4p[p]_cplx_2 -> DacA_murein4p4p[p]_cplx. MDDCP4pp_DacA[p]_B, no gene assigned.
- DacB_murein5p4p[p]_cplx_2 -> DacB_murein4p4p[p]_cplx. MDDCP4pp_DacB[p]_B, no gene assigned.
- DacC_murein5p4p[p]_cplx_2 -> DacC_murein4p4p[p]_cplx. MDDCP4pp_DacC[p]_B, no gene assigned.
- DacD_murein5p4p[p]_cplx_2 -> DacD_murein4p4p[p]_cplx. MDDCP4pp_DacD[p]_B, no gene assigned.
- DacA_murein5p3p[p]_cplx -> DacA_murein4p3p[p]_cplx. MDDCP5pp_DacA[p]_B, no gene assigned.
- DacB_murein5p3p[p]_cplx -> DacB_murein4p3p[p]_cplx. MDDCP5pp_DacB[p]_B, no gene assigned.
- DacC_murein5p3p[p]_cplx -> DacC_murein4p3p[p]_cplx. MDDCP5pp_DacC[p]_B, no gene assigned.
- DacD_murein5p3p[p]_cplx -> DacD_murein4p3p[p]_cplx. MDDCP5pp_DacD[p]_B, no gene assigned.
- DacB_murein4px4p[p]_cplx_2 -> DacB_murein4p4p[p]_cplx_2. MDDEP1pp_DacB[p]_B, no gene assigned.
- MepA_murein4px4p[p]_cplx -> MepA_murein4p4p[p]_cplx. MDDEP1pp_MepA[p]_B, no gene assigned.
- PbpG_murein4px4p[p]_cplx -> PbpG_murein4p4p[p]_cplx. MDDEP1pp_PbpG[p]_B, no gene assigned.
- DacB_murein3px4p[p]_cplx -> DacB_murein4p3p[p]_cplx_2. MDDEP2pp_DacB[p]_B, no gene assigned.
- MepA_murein3px4p[p]_cplx -> MepA_murein4p3p[p]_cplx. MDDEP2pp_MepA[p]_B, no gene assigned.
- PbpG_murein3px4p[p]_cplx -> PbpG_murein4p3p[p]_cplx. MDDEP2pp_PbpG[p]_B, no gene assigned.
- DacB_murein5px4p[p]_cplx_2 -> DacB_murein5p4p[p]_cplx_3. MDDEP3pp_DacB[p]_B, no gene assigned.
- MepA_murein5px4p[p]_cplx -> MepA_murein5p4p[p]_cplx. MDDEP3pp_MepA[p]_B, no gene assigned.
- PbpG_murein5px4p[p]_cplx -> PbpG_murein5p4p[p]_cplx. MDDEP3pp_PbpG[p]_B, no gene assigned.
- DacB_murein4px4px4p[p]_cplx_2 -> DacB_murein4px4p4p[p]_cplx. MDDEP4pp_DacB[p]_B, no gene assigned.
- MepA_murein4px4px4p[p]_cplx -> MepA_murein4px4p4p[p]_cplx. MDDEP4pp_MepA[p]_B, no gene assigned.
- PbpG_murein4px4px4p[p]_cplx -> PbpG_murein4px4p4p[p]_cplx. MDDEP4pp_PbpG[p]_B, no gene assigned.
- MelB_melib[p]_cplx -> MelB_melib_cplx. MELIBt2pp_MelB[p]_B, no gene assigned.
- YdeA_melib_cplx -> YdeA_melib[p]_cplx. MELIBt3ipp_YdeA_B, no gene assigned.
- PhoE_melib[e]_cplx -> PhoE_melib[p]_cplx. MELIBtex_PhoE[e]_B, no gene assigned.
- PhoE_melib[p]_cplx_R -> PhoE_melib[e]_cplx_R. MELIBtex_PhoE[e]_F, no gene assigned.
- OmpF_melib[e]_cplx -> OmpF_melib[p]_cplx. MELIBtex_OmpF[e]_B, no gene assigned.
- OmpF_melib[p]_cplx_R -> OmpF_melib[e]_cplx_R. MELIBtex_OmpF[e]_F, no gene assigned.
- OmpN_melib[e]_cplx -> OmpN_melib[p]_cplx. MELIBtex_OmpN[e]_B, no gene assigned.
- OmpN_melib[p]_cplx_R -> OmpN_melib[e]_cplx_R. MELIBtex_OmpN[e]_F, no gene assigned.
- OmpC_melib[e]_cplx -> OmpC_melib[p]_cplx. MELIBtex_OmpC[e]_B, no gene assigned.
- OmpC_melib[p]_cplx_R -> OmpC_melib[e]_cplx_R. MELIBtex_OmpC[e]_F, no gene assigned.
- MetI_MetN_MetQ_met-D[p]_cplx -> MetI_MetN_MetQ_met-D_cplx. METDabcpp_MetI_MetN_MetQ[p]_B, no gene assigned.
- OmpN_met-D[e]_cplx -> OmpN_met-D[p]_cplx. METDtex_OmpN[e]_B, no gene assigned.
- OmpN_met-D[p]_cplx_R -> OmpN_met-D[e]_cplx_R. METDtex_OmpN[e]_F, no gene assigned.
- OmpC_met-D[e]_cplx -> OmpC_met-D[p]_cplx. METDtex_OmpC[e]_B, no gene assigned.
- OmpC_met-D[p]_cplx_R -> OmpC_met-D[e]_cplx_R. METDtex_OmpC[e]_F, no gene assigned.
- PhoE_met-D[e]_cplx -> PhoE_met-D[p]_cplx. METDtex_PhoE[e]_B, no gene assigned.
- PhoE_met-D[p]_cplx_R -> PhoE_met-D[e]_cplx_R. METDtex_PhoE[e]_F, no gene assigned.
- OmpF_met-D[e]_cplx -> OmpF_met-D[p]_cplx. METDtex_OmpF[e]_B, no gene assigned.
- OmpF_met-D[p]_cplx_R -> OmpF_met-D[e]_cplx_R. METDtex_OmpF[e]_F, no gene assigned.
- PhoE_metsox-S-L[e]_cplx -> PhoE_metsox-S-L[p]_cplx. METSOX1tex_PhoE[e]_B, no gene assigned.
- PhoE_metsox-S-L[p]_cplx_R -> PhoE_metsox-S-L[e]_cplx_R. METSOX1tex_PhoE[e]_F, no gene assigned.
- OmpF_metsox-S-L[e]_cplx -> OmpF_metsox-S-L[p]_cplx. METSOX1tex_OmpF[e]_B, no gene assigned.
- OmpF_metsox-S-L[p]_cplx_R -> OmpF_metsox-S-L[e]_cplx_R. METSOX1tex_OmpF[e]_F, no gene assigned.
- OmpN_metsox-S-L[e]_cplx -> OmpN_metsox-S-L[p]_cplx. METSOX1tex_OmpN[e]_B, no gene assigned.
- OmpN_metsox-S-L[p]_cplx_R -> OmpN_metsox-S-L[e]_cplx_R. METSOX1tex_OmpN[e]_F, no gene assigned.
- OmpC_metsox-S-L[e]_cplx -> OmpC_metsox-S-L[p]_cplx. METSOX1tex_OmpC[e]_B, no gene assigned.
- OmpC_metsox-S-L[p]_cplx_R -> OmpC_metsox-S-L[e]_cplx_R. METSOX1tex_OmpC[e]_F, no gene assigned.
- PhoE_metsox-R-L[e]_cplx -> PhoE_metsox-R-L[p]_cplx. METSOX2tex_PhoE[e]_B, no gene assigned.
- PhoE_metsox-R-L[p]_cplx_R -> PhoE_metsox-R-L[e]_cplx_R. METSOX2tex_PhoE[e]_F, no gene assigned.
- OmpF_metsox-R-L[e]_cplx -> OmpF_metsox-R-L[p]_cplx. METSOX2tex_OmpF[e]_B, no gene assigned.
- OmpF_metsox-R-L[p]_cplx_R -> OmpF_metsox-R-L[e]_cplx_R. METSOX2tex_OmpF[e]_F, no gene assigned.
- OmpN_metsox-R-L[e]_cplx -> OmpN_metsox-R-L[p]_cplx. METSOX2tex_OmpN[e]_B, no gene assigned.
- OmpN_metsox-R-L[p]_cplx_R -> OmpN_metsox-R-L[e]_cplx_R. METSOX2tex_OmpN[e]_F, no gene assigned.
- OmpC_metsox-R-L[e]_cplx -> OmpC_metsox-R-L[p]_cplx. METSOX2tex_OmpC[e]_B, no gene assigned.
- OmpC_metsox-R-L[p]_cplx_R -> OmpC_metsox-R-L[e]_cplx_R. METSOX2tex_OmpC[e]_F, no gene assigned.
- MsrA_mono + TrxA_mono -> MsrA_TrxA_cplx. MsrA_TrxA_cplx_FORM, no gene assigned.
- TrxA_mono + YeaA_mono -> YeaA_TrxA_cplx. YeaA_TrxA_cplx_FORM, no gene assigned.
- MetI_mono + MetN_mono + MetQ_mono -> MetI_MetN_MetQ_cplx. MetI_MetN_MetQ_cplx_FORM, no gene assigned.
- MetI_MetN_MetQ_met-L[p]_cplx -> MetI_MetN_MetQ_met-L_cplx. METabcpp_MetI_MetN_MetQ[p]_B, no gene assigned.
- PhoE_met-L[e]_cplx -> PhoE_met-L[p]_cplx. METtex_PhoE[e]_B, no gene assigned.
- PhoE_met-L[p]_cplx_R -> PhoE_met-L[e]_cplx_R. METtex_PhoE[e]_F, no gene assigned.
- OmpF_met-L[e]_cplx -> OmpF_met-L[p]_cplx. METtex_OmpF[e]_B, no gene assigned.
- OmpF_met-L[p]_cplx_R -> OmpF_met-L[e]_cplx_R. METtex_OmpF[e]_F, no gene assigned.
- OmpN_met-L[e]_cplx -> OmpN_met-L[p]_cplx. METtex_OmpN[e]_B, no gene assigned.
- OmpN_met-L[p]_cplx_R -> OmpN_met-L[e]_cplx_R. METtex_OmpN[e]_F, no gene assigned.
- OmpC_met-L[e]_cplx -> OmpC_met-L[p]_cplx. METtex_OmpC[e]_B, no gene assigned.
- OmpC_met-L[p]_cplx_R -> OmpC_met-L[e]_cplx_R. METtex_OmpC[e]_F, no gene assigned.
- PhoE_mg2[e]_cplx -> PhoE_mg2[p]_cplx. MG2tex_PhoE[e]_B, no gene assigned.
- PhoE_mg2[p]_cplx_R -> PhoE_mg2[e]_cplx_R. MG2tex_PhoE[e]_F, no gene assigned.
- OmpF_mg2[e]_cplx -> OmpF_mg2[p]_cplx. MG2tex_OmpF[e]_B, no gene assigned.
- OmpF_mg2[p]_cplx_R -> OmpF_mg2[e]_cplx_R. MG2tex_OmpF[e]_F, no gene assigned.
- OmpN_mg2[e]_cplx -> OmpN_mg2[p]_cplx. MG2tex_OmpN[e]_B, no gene assigned.
- OmpN_mg2[p]_cplx_R -> OmpN_mg2[e]_cplx_R. MG2tex_OmpN[e]_F, no gene assigned.
- OmpC_mg2[e]_cplx -> OmpC_mg2[p]_cplx. MG2tex_OmpC[e]_B, no gene assigned.
- OmpC_mg2[p]_cplx_R -> OmpC_mg2[e]_cplx_R. MG2tex_OmpC[e]_F, no gene assigned.
- CorA_mg2[p]_cplx -> CorA_mg2_cplx. MG2tpp_CorA[p]_B, no gene assigned.
- MgtA_mg2[p]_cplx -> MgtA_adp_cplx. MG2uabcpp_MgtA[p]_B, no gene assigned.
- Slt_murein4p4p[p]_cplx -> Slt_anhgm4p[p]_cplx. MLTGY1pp_Slt[p]_B, no gene assigned.
- MltA_murein4p4p[p]_cplx -> MltA_anhgm4p[p]_cplx. MLTGY1pp_MltA[p]_B, no gene assigned.
- MltB_murein4p4p[p]_cplx -> MltB_anhgm4p[p]_cplx. MLTGY1pp_MltB[p]_B, no gene assigned.
- EmtA_murein4p4p[p]_cplx -> EmtA_anhgm4p[p]_cplx. MLTGY1pp_EmtA[p]_B, no gene assigned.
- MltC_murein4p4p[p]_cplx -> MltC_anhgm4p[p]_cplx. MLTGY1pp_MltC[p]_B, no gene assigned.
- Slt_murein4p3p[p]_cplx -> Slt_anhgm3p[p]_cplx. MLTGY2pp_Slt[p]_B, no gene assigned.
- MltA_murein4p3p[p]_cplx -> MltA_anhgm3p[p]_cplx. MLTGY2pp_MltA[p]_B, no gene assigned.
- MltB_murein4p3p[p]_cplx -> MltB_anhgm3p[p]_cplx. MLTGY2pp_MltB[p]_B, no gene assigned.
- EmtA_murein4p3p[p]_cplx -> EmtA_anhgm3p[p]_cplx. MLTGY2pp_EmtA[p]_B, no gene assigned.
- MltC_murein4p3p[p]_cplx -> MltC_anhgm3p[p]_cplx. MLTGY2pp_MltC[p]_B, no gene assigned.